Methionine and cysteine metabolism in Enterococcus faecalis TX2134
Subsystem of AGORA 1.03 Enterococcus faecalis TX2134, a genome-scale metabolic model of Enterococcus faecalis TX2134. It holds 12 reactions and 15 genes.

1. S-adenosylhomocysteine nucleosidase reversible (AHCYSNS_r), EC 3.2.2.9
   S-Adenosyl-L-homocysteine + H2O ⇌ Adenine + S-Ribosyl-L-homocysteine  (cytosol)
   Genes: 749518.3.peg.2374

2. S-ribosylhomocysteine cleavage enzyme (RHCCE), EC 4.4.1.21
   S-Ribosyl-L-homocysteine → 4,5-dihydroxy-2,3-pentanedione + L-homocysteine  (cytosol)
   Genes: 749518.3.peg.118

3. Cystathionine Beta-Synthase (CYSTS), EC 4.2.1.22
   L-homocysteine + L-serine → L-cystathionine + H2O  (cytosol)
   Genes: 749518.3.peg.801

4. Cystathionine G-Lyase (CYSTGL), EC 4.4.1.1
   L-cystathionine + H2O → 2-Oxobutanoate + L-cysteine + Ammonium  (cytosol)
   Genes: 749518.3.peg.800

5. Cysteine Desulfhydrase (CYSDS), EC 4.4.1.1, 4.4.1.28, 4.4.1.8
   L-cysteine + H2O → Hydrogen sulfide + Ammonium + pyruvate  (cytosol)
   Genes: 749518.3.peg.130 or 749518.3.peg.800

6. cysteine synthase (CYSS), EC 2.5.1.47, 2.5.1.65
   O-Acetyl-L-serine + Hydrogen sulfide → acetate + L-cysteine + H+  (cytosol)
   Genes: 749518.3.peg.508 or 749518.3.peg.801

7. cysteine synthase (Thiosulfate) (CYSS3r)
   O-Acetyl-L-serine + Reduced thioredoxin + thiosulfate(2-) ⇌ acetate + L-cysteine + H+ + Sulfite + Oxidized thioredoxin  (cytosol)
   Genes: 749518.3.peg.508 or 749518.3.peg.801

8. cystathionine b-lyase (CYSTL), EC 4.4.1.8
   L-cystathionine + H2O → L-homocysteine + Ammonium + pyruvate  (cytosol)
   Genes: 749518.3.peg.130

9. 5 methyltetrahydropteroyltriglutamate homocysteine S methyltransferase (MTHPTGHM)
   5 Methyltetrahydropteroyltri L glutamate + L-homocysteine → L-methionine + Tetrahydropteroyltri L glutamate  (cytosol)

10. Methionine Adenosyltransferase (METAT), EC 2.5.1.6
   ATP + H2O + L-methionine → S-Adenosyl-L-methionine + phosphate + Diphosphate  (cytosol)
   Genes: 749518.3.peg.1724

11. Serine acetyltransferase (EC 2.3.1.30) (SERATi)
   Acetyl-CoA + L-serine → O-Acetyl-L-serine + CoA  (cytosol)
   Genes: 749518.3.peg.177 or 749518.3.peg.1770 or 749518.3.peg.630 or 749518.3.peg.732

12. L-Serine Ammonia-Lyase Ec:4.3.1.17 (r0060)
   L-serine → Ammonium + pyruvate  (cytosol)
   Genes: (749518.3.peg.1813 and 749518.3.peg.1814) or (749518.3.peg.2397 and 749518.3.peg.2398)